EhellemATCC50504 (maureencarey/paradigm): Transport
Organism: an organism or community that the file does not name
112 reactions and 20 genes.
The model file names no subsystems; reactions are grouped by the subsystem or pathway that their identifiers have in BiGG, VMH, KEGG or MetaCyc, so a group may be only a fragment of its pathway.

1. D-xylose transport via ABC system
   ATP [cytosol] + H2O [cytosol] + D-Xylose [extracellular space] => ADP [cytosol] + H+ [cytosol] + Phosphate [cytosol] + D-Xylose [cytosol]
   Genes: EHEL_111470-t26_1-p1

2. D galactose transport in via proton symport
   D-Galactose [extracellular space] + H+ [extracellular space] => D-Galactose [cytosol] + H+ [cytosol]
   Genes: EHEL_040150-t26_1-p1

3. Spermidine transport via ABC system, EC 3.6.3.31
   ATP [cytosol] + H2O [cytosol] + Spermidine [extracellular space] => ADP [cytosol] + H+ [cytosol] + Phosphate [cytosol] + Spermidine [cytosol]
   Genes: EHEL_030300-t26_1-p1

4. Iron (III) transport via ABC system, EC 3.6.3.30
   ATP [cytosol] + Iron (Fe3+) [extracellular space] + H2O [cytosol] => ADP [cytosol] + Iron (Fe3+) [cytosol] + H+ [cytosol] + Phosphate [cytosol]
   Genes: EHEL_080020-t26_1-p1 or EHEL_111230-t26_1-p1 or EHEL_111470-t26_1-p1

5. Putrescine transport via ABC system, EC 3.6.3.31
   ATP [cytosol] + H2O [cytosol] + Putrescine [extracellular space] => ADP [cytosol] + H+ [cytosol] + Phosphate [cytosol] + Putrescine [cytosol]
   Genes: EHEL_030300-t26_1-p1

6. D-xylose transport in via proton symport
   H+ [extracellular space] + D-Xylose [extracellular space] => H+ [cytosol] + D-Xylose [cytosol]
   Genes: EHEL_040150-t26_1-p1

7. Na+/K+ Exchanging ATPase, EC 3.6.3.9
   ATP [cytosol] + H2O [cytosol] + Potassium [extracellular space] + Sodium [cytosol] => ADP [cytosol] + H+ [cytosol] + Potassium [cytosol] + Sodium [extracellular space] + Phosphate [cytosol]
   Genes: EHEL_091220-t26_1-p1

8. Calcium efflux  via ABC system, EC 3.6.3.8
   ATP [cytosol] + Calcium [cytosol] + H2O [cytosol] => ADP [cytosol] + Calcium [extracellular space] + H+ [cytosol] + Phosphate [cytosol]
   Genes: EHEL_020260-t26_1-p1

9. Ferrichrome transport via ABC system
   ATP [cytosol] + Ferrichrome C24H38FeN9O11 [extracellular space] + H2O [cytosol] => ADP [cytosol] + Ferrichrome C24H38FeN9O11 [cytosol] + H+ [cytosol] + Phosphate [cytosol]
   Genes: EHEL_080020-t26_1-p1 or EHEL_111230-t26_1-p1

10. Cobalt transport via ABC system
   ATP [cytosol] + Co2+ [extracellular space] + H2O [cytosol] => ADP [cytosol] + Co2+ [cytosol] + H+ [cytosol] + Phosphate [cytosol]
   Genes: EHEL_051300-t26_1-p1

11. Zinc transport via ABC system, EC 3.6.3.5
   ATP [cytosol] + H2O [cytosol] + Zinc [extracellular space] => ADP [cytosol] + H+ [cytosol] + Phosphate [cytosol] + Zinc [cytosol]
   Genes: EHEL_111470-t26_1-p1

12. Iron  III  dicitrate transport via ABC system
   ATP [cytosol] + 2 Citrate [extracellular space] + Iron (Fe3+) [extracellular space] + H2O [cytosol] => ADP [cytosol] + 2 Citrate [cytosol] + Iron (Fe3+) [cytosol] + H+ [cytosol] + Phosphate [cytosol]
   Genes: EHEL_080020-t26_1-p1

13. L-glutamine transport via ABC system, EC 3.6.3.21
   ATP [cytosol] + L-Glutamine [extracellular space] + H2O [cytosol] => ADP [cytosol] + L-Glutamine [cytosol] + H+ [cytosol] + Phosphate [cytosol]
   Genes: EHEL_051300-t26_1-p1

14. Taurine transport via ABC system, EC 3.6.3.36
   ATP [cytosol] + H2O [cytosol] + Taurine C2H7NO3S [extracellular space] => ADP [cytosol] + H+ [cytosol] + Phosphate [cytosol] + Taurine C2H7NO3S [cytosol]
   Genes: EHEL_101550-t26_1-p1

15. Iron (II) transport via ABC system
   ATP [cytosol] + Fe2+ [extracellular space] + H2O [cytosol] => ADP [cytosol] + Fe2+ [cytosol] + H+ [cytosol] + Phosphate [cytosol]
   Genes: EHEL_081270-t26_1-p1

16. L-glutamate transport via ABC system, EC 3.6.3.21
   ATP [cytosol] + L-Glutamate [extracellular space] + H2O [cytosol] => ADP [cytosol] + L-Glutamate [cytosol] + H+ [cytosol] + Phosphate [cytosol]
   Genes: EHEL_030300-t26_1-p1

17. Nickel transport via ABC system, EC 3.6.3.24
   ATP [cytosol] + H2O [cytosol] + Nickel [extracellular space] => ADP [cytosol] + H+ [cytosol] + Nickel [cytosol] + Phosphate [cytosol]
   Genes: EHEL_030300-t26_1-p1

18. H+-exporting ATPase, EC 3.6.3.6
   ATP [cytosol] + H2O [cytosol] + H+ [cytosol] => ADP [cytosol] + 2 H+ [extracellular space] + Phosphate [cytosol]
   Genes: EHEL_101050-t26_1-p1

19. L-arabinose transport via proton symport
   L-Arabinose [extracellular space] + H+ [extracellular space] => L-Arabinose [cytosol] + H+ [cytosol]
   Genes: EHEL_040150-t26_1-p1

20. L-methionine transport via ABC system
   ATP [cytosol] + H2O [cytosol] + L-Methionine [extracellular space] => ADP [cytosol] + H+ [cytosol] + L-Methionine [cytosol] + Phosphate [cytosol]

21. L glutamate transport via proton symport  reversible
   L-Glutamate [extracellular space] + H+ [extracellular space] => L-Glutamate [cytosol] + H+ [cytosol]

22. Molybdate transport via ABC system, EC 3.6.3.29
   ATP [cytosol] + H2O [cytosol] + Molybdate [extracellular space] => ADP [cytosol] + H+ [cytosol] + Molybdate [cytosol] + Phosphate [cytosol]

23. Pyrophosphate energized proton pump, EC 3.6.1.1
   H2O [cytosol] + Diphosphate [cytosol] => H+ [extracellular space] + 2 Phosphate [cytosol]

24. Methanesulfonate transport via ABC system
   ATP [cytosol] + H2O [cytosol] + Methanesulfonate [extracellular space] => ADP [cytosol] + H+ [cytosol] + Methanesulfonate [cytosol] + Phosphate [cytosol]

25. Thiosulfate transport via ABC system, EC 3.6.3.25
   ATP [cytosol] + H2O [cytosol] + Thiosulfate [extracellular space] => ADP [cytosol] + H+ [cytosol] + Phosphate [cytosol] + Thiosulfate [cytosol]

26. ATP synthase three protons for one ATP
   ADP [cytosol] + 3 H+ [extracellular space] + Phosphate [cytosol] => ATP [cytosol] + H2O [cytosol] + 2 H+ [cytosol]

27. Manganese transport in via proton symport
   H+ [extracellular space] + Manganese [extracellular space] => H+ [cytosol] + Manganese [cytosol]

28. Manganese transport via ABC system, EC 3.6.3.35
   ATP [cytosol] + H2O [cytosol] + Manganese [extracellular space] => ADP [cytosol] + H+ [cytosol] + Manganese [cytosol] + Phosphate [cytosol]

29. Magnesium transport via ABC system, EC 3.6.3.2
   ATP [cytosol] + H2O [cytosol] + Magnesium [extracellular space] => ADP [cytosol] + H+ [cytosol] + Magnesium [cytosol] + Phosphate [cytosol]

30. D-methionine transport via ABC system
   ATP [cytosol] + H2O [cytosol] + D-Methionine [extracellular space] => ADP [cytosol] + H+ [cytosol] + D-Methionine [cytosol] + Phosphate [cytosol]

31. Heme transport via ABC system, EC 3.6.3.41
   ATP [cytosol] + H2O [cytosol] + Protoheme C34H30FeN4O4 [extracellular space] => ADP [cytosol] + H+ [cytosol] + Protoheme C34H30FeN4O4 [cytosol] + Phosphate [cytosol]

32. L aspartate reversible transport via proton symport
   L-Aspartate [extracellular space] + H+ [extracellular space] => L-Aspartate [cytosol] + H+ [cytosol]

33. Sulfate transport via ABC system, EC 3.6.3.25
   ATP [cytosol] + H2O [cytosol] + Sulfate [extracellular space] => ADP [cytosol] + H+ [cytosol] + Phosphate [cytosol] + Sulfate [cytosol]

34. L-histidine transport via ABC system, EC 3.6.3.21
   ATP [cytosol] + H2O [cytosol] + L-Histidine [extracellular space] => ADP [cytosol] + H+ [cytosol] + L-Histidine [cytosol] + Phosphate [cytosol]

35. Ferrichrome transport via ABC system (periplasm)
   ATP [cytosol] + Ferrichrome [extracellular space] + H2O [cytosol] => ADP [cytosol] + Ferrichrome [cytosol] + H+ [cytosol] + Phosphate [cytosol]
   Genes: EHEL_111230-t26_1-p1

36. Phosphatidylglycerol transport via ABC system (n-C14:1, periplasm)
   ATP [cytosol] + H2O [cytosol] + Phosphatidylglycerol (ditetradec-7-enoyl, n-C14:1) [cytosol] => ADP [cytosol] + H+ [cytosol] + Phosphatidylglycerol (ditetradec-7-enoyl, n-C14:1) [extracellular space] + Phosphate [cytosol]
   Genes: EHEL_010070-t26_1-p1 or EHEL_011320-t26_1-p1 or EHEL_030120-t26_1-p1 or EHEL_101250-t26_1-p1 or EHEL_111080-t26_1-p1

37. Phosphatidylglycerol transport via ABC system (n-C18:0, periplasm)
   ATP [cytosol] + H2O [cytosol] + Phosphatidylglycerol (dioctadecanoyl, n-C18:0) [cytosol] => ADP [cytosol] + H+ [cytosol] + Phosphatidylglycerol (dioctadecanoyl, n-C18:0) [extracellular space] + Phosphate [cytosol]
   Genes: EHEL_010070-t26_1-p1 or EHEL_011320-t26_1-p1 or EHEL_030120-t26_1-p1 or EHEL_101250-t26_1-p1 or EHEL_111080-t26_1-p1

38. Phosphatidylglycerophosphate transport via ABC system (n-C14:0, periplasm)
   ATP [cytosol] + H2O [cytosol] + Phosphatidylglycerophosphate (ditetradecanoyl, n-C14:0) [cytosol] => ADP [cytosol] + H+ [cytosol] + Phosphatidylglycerophosphate (ditetradecanoyl, n-C14:0) [extracellular space] + Phosphate [cytosol]
   Genes: EHEL_010070-t26_1-p1 or EHEL_011320-t26_1-p1 or EHEL_030120-t26_1-p1 or EHEL_101250-t26_1-p1 or EHEL_111080-t26_1-p1

39. Ferroxamine transport via ABC system (periplasm)
   ATP [cytosol] + Generic ferrioxamine-Fe-III [extracellular space] + H2O [cytosol] => ADP [cytosol] + Generic ferrioxamine-Fe-III [cytosol] + H+ [cytosol] + Phosphate [cytosol]
   Genes: EHEL_111230-t26_1-p1

40. Enterobacterial common antigen (x4) core oligosaccharide lipid A transport via ABC system (periplasm to extracellular)
   ATP [cytosol] + (enterobacterial common antigen)x4 core oligosaccharide lipid A [extracellular space] + H2O [cytosol] => ADP [cytosol] + (enterobacterial common antigen)x4 core oligosaccharide lipid A [cytosol] + H+ [cytosol] + Phosphate [cytosol]
   Genes: EHEL_080020-t26_1-p1 or EHEL_101550-t26_1-p1

41. Ethanesulfonate transport via ABC system (periplasm)
   ATP [cytosol] + Ethanesulfonate [extracellular space] + H2O [cytosol] => ADP [cytosol] + Ethanesulfonate [cytosol] + H+ [cytosol] + Phosphate [cytosol]
   Genes: EHEL_051300-t26_1-p1

42. Fatty-acid-CoA ligase (dodecanoate transport via vectoral Co-A coupling)
   ATP [cytosol] + Coenzyme A [cytosol] + Dodecanoate (n-C12:0) [extracellular space] + H+ [extracellular space] => AMP [cytosol] + Dodecanoyl-CoA (n-C12:0CoA) [cytosol] + H+ [cytosol] + Diphosphate [cytosol]
   Genes: EHEL_100900-t26_1-p1 or EHEL_100920-t26_1-p1

43. Isethionate transport via ABC system (periplasm)
   ATP [cytosol] + H2O [cytosol] + Isethionic acid [extracellular space] => ADP [cytosol] + H+ [cytosol] + Isethionic acid [cytosol] + Phosphate [cytosol]
   Genes: EHEL_051300-t26_1-p1

44. Fatty-acid-CoA ligase (octanoate transport via vectoral Co-A coupling)
   ATP [cytosol] + Coenzyme A [cytosol] + H+ [extracellular space] + Octanoate (n-C8:0) [extracellular space] => AMP [cytosol] + H+ [cytosol] + Octanoyl-CoA (n-C8:0CoA) [cytosol] + Diphosphate [cytosol]
   Genes: EHEL_100900-t26_1-p1 or EHEL_100920-t26_1-p1

45. Aerobactin transport via ABC system (periplasm)
   Aerobactin [extracellular space] + ATP [cytosol] + H2O [cytosol] => ADP [cytosol] + Aerobactin [cytosol] + H+ [cytosol] + Phosphate [cytosol]
   Genes: EHEL_111230-t26_1-p1

46. Iron transport from ferric-dicitrate via ABC system (periplasm)
   ATP [cytosol] + Fe(III)dicitrate [extracellular space] + H2O [cytosol] => ADP [cytosol] + 2 Citrate [cytosol] + Iron (Fe3+) [cytosol] + H+ [cytosol] + Phosphate [cytosol]
   Genes: EHEL_111230-t26_1-p1

47. O16 antigen (x4) core oligosaccharide lipid A transport via ABC system (periplasm to extracellular)
   ATP [cytosol] + H2O [cytosol] + (O16 antigen)x4 core oligosaccharide lipid A [extracellular space] => ADP [cytosol] + H+ [cytosol] + (O16 antigen)x4 core oligosaccharide lipid A [cytosol] + Phosphate [cytosol]
   Genes: EHEL_080020-t26_1-p1 or EHEL_101550-t26_1-p1

48. Sulfoacetate transport via ABC system (periplasm)
   ATP [cytosol] + H2O [cytosol] + Sulfoacetate [extracellular space] => ADP [cytosol] + H+ [cytosol] + Phosphate [cytosol] + Sulfoacetate [cytosol]
   Genes: EHEL_051300-t26_1-p1

49. Phosphatidate transport via ABC system (n-C16:1, periplasm)
   ATP [cytosol] + H2O [cytosol] + 1,2-dihexadec-9-enoyl-sn-glycerol 3-phosphate [cytosol] => ADP [cytosol] + H+ [cytosol] + 1,2-dihexadec-9-enoyl-sn-glycerol 3-phosphate [extracellular space] + Phosphate [cytosol]
   Genes: EHEL_010070-t26_1-p1 or EHEL_011320-t26_1-p1 or EHEL_030120-t26_1-p1 or EHEL_101250-t26_1-p1 or EHEL_111080-t26_1-p1

50. Phosphatidylglycerol transport via ABC system (n-C16:1, periplasm)
   ATP [cytosol] + H2O [cytosol] + Phosphatidylglycerol (dihexadec-9-enoyl, n-C16:1) [cytosol] => ADP [cytosol] + H+ [cytosol] + Phosphatidylglycerol (dihexadec-9-enoyl, n-C16:1) [extracellular space] + Phosphate [cytosol]
   Genes: EHEL_010070-t26_1-p1 or EHEL_011320-t26_1-p1 or EHEL_030120-t26_1-p1 or EHEL_101250-t26_1-p1 or EHEL_111080-t26_1-p1

51. Phosphatidylglycerophosphate transport via ABC system (n-C16:0, periplasm)
   ATP [cytosol] + H2O [cytosol] + Phosphatidylglycerophosphate (dihexadecanoyl, n-C16:0) [cytosol] => ADP [cytosol] + H+ [cytosol] + Phosphatidylglycerophosphate (dihexadecanoyl, n-C16:0) [extracellular space] + Phosphate [cytosol]
   Genes: EHEL_010070-t26_1-p1 or EHEL_011320-t26_1-p1 or EHEL_030120-t26_1-p1 or EHEL_101250-t26_1-p1 or EHEL_111080-t26_1-p1

52. Phosphatidylglycerophosphate transport via ABC system (n-C18:1, periplasm)
   ATP [cytosol] + H2O [cytosol] + Phosphatidylglycerophosphate (dioctadec-11-enoyl, n-C18:1) [cytosol] => ADP [cytosol] + H+ [cytosol] + Phosphatidylglycerophosphate (dioctadec-11-enoyl, n-C18:1) [extracellular space] + Phosphate [cytosol]
   Genes: EHEL_010070-t26_1-p1 or EHEL_011320-t26_1-p1 or EHEL_030120-t26_1-p1 or EHEL_101250-t26_1-p1 or EHEL_111080-t26_1-p1

53. Arabinose modified core oligosaccharide lipid A transport via ABC system (periplasm to extracellular)
   4-Amino-4-deoxy-L-arabinose modified core oligosaccharide lipid A [extracellular space] + ATP [cytosol] + H2O [cytosol] => 4-Amino-4-deoxy-L-arabinose modified core oligosaccharide lipid A [cytosol] + ADP [cytosol] + H+ [cytosol] + Phosphate [cytosol]
   Genes: EHEL_080020-t26_1-p1 or EHEL_101550-t26_1-p1

54. Fatty-acid-CoA ligase (decanoate transport via vectoral Co-A coupling)
   ATP [cytosol] + Coenzyme A [cytosol] + Decanoate (n-C10:0) [extracellular space] + H+ [extracellular space] => AMP [cytosol] + Decanoyl-CoA (n-C10:0CoA) [cytosol] + H+ [cytosol] + Diphosphate [cytosol]
   Genes: EHEL_100900-t26_1-p1 or EHEL_100920-t26_1-p1

55. Fatty-acid-CoA ligase (hexadecenoate transport via vectoral Co-A coupling)
   ATP [cytosol] + Coenzyme A [cytosol] + H+ [extracellular space] + Hexadecenoate (n-C16:1) [extracellular space] => AMP [cytosol] + H+ [cytosol] + Hexadecenoyl-CoA (n-C16:1CoA) [cytosol] + Diphosphate [cytosol]
   Genes: EHEL_100900-t26_1-p1 or EHEL_100920-t26_1-p1

56. Fatty-acid-CoA ligase (octadecanoate transport via vectoral Co-A coupling)
   ATP [cytosol] + Coenzyme A [cytosol] + H+ [extracellular space] + Octadecanoate (n-C18:0) [extracellular space] => AMP [cytosol] + H+ [cytosol] + Diphosphate [cytosol] + Stearoyl-CoA (n-C18:0CoA) [cytosol]
   Genes: EHEL_100900-t26_1-p1 or EHEL_100920-t26_1-p1

57. Coprogen transport via ABC system (periplasm)
   ATP [cytosol] + Coprogen [extracellular space] + H2O [cytosol] => ADP [cytosol] + Coprogen [cytosol] + H+ [cytosol] + Phosphate [cytosol]
   Genes: EHEL_111230-t26_1-p1

58. Urea transport via ABC system (periplasm)
   ATP [cytosol] + H2O [cytosol] + Urea [extracellular space] => ADP [cytosol] + H+ [cytosol] + Phosphate [cytosol] + Urea [cytosol]
   Genes: EHEL_070530-t26_1-p1

59. Chromate transport via ABC system (periplasm)
   ATP [cytosol] + Chromate [extracellular space] + H2O [cytosol] => ADP [cytosol] + Chromate [cytosol] + H+ [cytosol] + Phosphate [cytosol]
   Genes: EHEL_101550-t26_1-p1

60. Iron (III) transport via ABC system (GTP) (periplasm)
   Iron (Fe3+) [extracellular space] + GTP [cytosol] + H2O [cytosol] => Iron (Fe3+) [cytosol] + GDP [cytosol] + H+ [cytosol] + Phosphate [cytosol]
   Genes: EHEL_061130-t26_1-p1

61. Ferric-dicitrate transport via ABC system (periplasm)
   ATP [cytosol] + Fe(III)hydroxamate [extracellular space] + H2O [cytosol] => ADP [cytosol] + Fe(III)hydroxamate [cytosol] + H+ [cytosol] + Phosphate [cytosol]
   Genes: EHEL_111230-t26_1-p1

62. Phosphatidate transport via ABC system (n-C14:1, periplasm)
   ATP [cytosol] + H2O [cytosol] + 1,2-ditetradec-7-enoyl-sn-glycerol 3-phosphate [cytosol] => ADP [cytosol] + H+ [cytosol] + 1,2-ditetradec-7-enoyl-sn-glycerol 3-phosphate [extracellular space] + Phosphate [cytosol]
   Genes: EHEL_010070-t26_1-p1 or EHEL_011320-t26_1-p1 or EHEL_030120-t26_1-p1 or EHEL_101250-t26_1-p1 or EHEL_111080-t26_1-p1

63. Geobacter metallireucens modelified lipid A transport via ABC system (periplasm)
   ATP [cytosol] + H2O [cytosol] + Heptosyl-glucosyl-heptosyl-heptosyl-kdo2-lipidA [cytosol] => ADP [cytosol] + H+ [cytosol] + Heptosyl-glucosyl-heptosyl-heptosyl-kdo2-lipidA [extracellular space] + Phosphate [cytosol]
   Genes: EHEL_011320-t26_1-p1

64. Geobacter metallireucens modelified lipid A transport via ABC system (periplasm)
   ATP [cytosol] + H2O [cytosol] + Heptosyl-glucosyl-heptosyl-heptosyl-kdo2-lipidA (glucosediamine) [cytosol] => ADP [cytosol] + H+ [cytosol] + Heptosyl-glucosyl-heptosyl-heptosyl-kdo2-lipidA (glucosediamine) [extracellular space] + Phosphate [cytosol]
   Genes: EHEL_011320-t26_1-p1

65. Phosphatidate transport via ABC system (n-C14:0, periplasm)
   ATP [cytosol] + H2O [cytosol] + 1,2-ditetradecanoyl-sn-glycerol 3-phosphate [cytosol] => ADP [cytosol] + H+ [cytosol] + 1,2-ditetradecanoyl-sn-glycerol 3-phosphate [extracellular space] + Phosphate [cytosol]
   Genes: EHEL_010070-t26_1-p1 or EHEL_011320-t26_1-p1 or EHEL_030120-t26_1-p1 or EHEL_101250-t26_1-p1 or EHEL_111080-t26_1-p1

66. Butanesulfonate transport via ABC system (periplasm)
   ATP [cytosol] + Butanesulfonate [extracellular space] + H2O [cytosol] => ADP [cytosol] + Butanesulfonate [cytosol] + H+ [cytosol] + Phosphate [cytosol]
   Genes: EHEL_051300-t26_1-p1

67. Phosphatidate transport via ABC system (n-C16:0, periplasm)
   ATP [cytosol] + H2O [cytosol] + 1,2-dihexadecanoyl-sn-glycerol 3-phosphate [cytosol] => ADP [cytosol] + H+ [cytosol] + 1,2-dihexadecanoyl-sn-glycerol 3-phosphate [extracellular space] + Phosphate [cytosol]
   Genes: EHEL_010070-t26_1-p1 or EHEL_011320-t26_1-p1 or EHEL_030120-t26_1-p1 or EHEL_101250-t26_1-p1 or EHEL_111080-t26_1-p1

68. Tungstate transport via ABC system (periplasm)
   ATP [cytosol] + H2O [cytosol] + Tungstate [extracellular space] => ADP [cytosol] + H+ [cytosol] + Phosphate [cytosol] + Tungstate [cytosol]
   Genes: EHEL_070530-t26_1-p1 or EHEL_101550-t26_1-p1 or EHEL_111470-t26_1-p1

69. Phosphatidylglycerol transport via ABC system (n-C16:0, periplasm)
   ATP [cytosol] + H2O [cytosol] + Phosphatidylglycerol (dihexadecanoyl, n-C16:0) [cytosol] => ADP [cytosol] + H+ [cytosol] + Phosphatidylglycerol (dihexadecanoyl, n-C16:0) [extracellular space] + Phosphate [cytosol]
   Genes: EHEL_010070-t26_1-p1 or EHEL_011320-t26_1-p1 or EHEL_030120-t26_1-p1 or EHEL_101250-t26_1-p1 or EHEL_111080-t26_1-p1

70. Phosphatidylglycerol transport via ABC system (n-C12:0, periplasm)
   ATP [cytosol] + H2O [cytosol] + Phosphatidylglycerol (didodecanoyl, n-C12:0) [cytosol] => ADP [cytosol] + H+ [cytosol] + Phosphatidylglycerol (didodecanoyl, n-C12:0) [extracellular space] + Phosphate [cytosol]
   Genes: EHEL_010070-t26_1-p1 or EHEL_011320-t26_1-p1 or EHEL_030120-t26_1-p1 or EHEL_101250-t26_1-p1 or EHEL_111080-t26_1-p1

71. Phosphatidylglycerophosphate transport via ABC system (n-C12:0, periplasm)
   ATP [cytosol] + H2O [cytosol] + Phosphatidylglycerophosphate (didodecanoyl, n-C12:0) [cytosol] => ADP [cytosol] + H+ [cytosol] + Phosphatidylglycerophosphate (didodecanoyl, n-C12:0) [extracellular space] + Phosphate [cytosol]
   Genes: EHEL_010070-t26_1-p1 or EHEL_011320-t26_1-p1 or EHEL_030120-t26_1-p1 or EHEL_101250-t26_1-p1 or EHEL_111080-t26_1-p1

72. Phosphatidylglycerol transport via ABC system (n-C14:0, periplasm)
   ATP [cytosol] + H2O [cytosol] + Phosphatidylglycerol (ditetradecanoyl, n-C14:0) [cytosol] => ADP [cytosol] + H+ [cytosol] + Phosphatidylglycerol (ditetradecanoyl, n-C14:0) [extracellular space] + Phosphate [cytosol]
   Genes: EHEL_010070-t26_1-p1 or EHEL_011320-t26_1-p1 or EHEL_030120-t26_1-p1 or EHEL_101250-t26_1-p1 or EHEL_111080-t26_1-p1

73. Phosphatidylglycerophosphate transport via ABC system (n-C14:1, periplasm)
   ATP [cytosol] + H2O [cytosol] + Phosphatidylglycerophosphate (ditetradec-7-enoyl, n-C14:1) [cytosol] => ADP [cytosol] + H+ [cytosol] + Phosphatidylglycerophosphate (ditetradec-7-enoyl, n-C14:1) [extracellular space] + Phosphate [cytosol]
   Genes: EHEL_010070-t26_1-p1 or EHEL_011320-t26_1-p1 or EHEL_030120-t26_1-p1 or EHEL_101250-t26_1-p1 or EHEL_111080-t26_1-p1

74. Phosphatidylglycerol transport via ABC system (n-C18:1, periplasm)
   ATP [cytosol] + H2O [cytosol] + Phosphatidylglycerol (dioctadec-11-enoyl, n-C18:1) [cytosol] => ADP [cytosol] + H+ [cytosol] + Phosphatidylglycerol (dioctadec-11-enoyl, n-C18:1) [extracellular space] + Phosphate [cytosol]
   Genes: EHEL_010070-t26_1-p1 or EHEL_011320-t26_1-p1 or EHEL_030120-t26_1-p1 or EHEL_101250-t26_1-p1 or EHEL_111080-t26_1-p1

75. Phosphatidylglycerophosphate transport via ABC system (n-C16:1, periplasm)
   ATP [cytosol] + H2O [cytosol] + Phosphatidylglycerophosphate (dihexadec-9-enoyl, n-C16:1) [cytosol] => ADP [cytosol] + H+ [cytosol] + Phosphatidylglycerophosphate (dihexadec-9-enoyl, n-C16:1) [extracellular space] + Phosphate [cytosol]
   Genes: EHEL_010070-t26_1-p1 or EHEL_011320-t26_1-p1 or EHEL_030120-t26_1-p1 or EHEL_101250-t26_1-p1 or EHEL_111080-t26_1-p1

76. Phosphatidylglycerophosphate transport via ABC system (n-C18:0, periplasm)
   ATP [cytosol] + H2O [cytosol] + Phosphatidylglycerophosphate (dioctadecanoyl, n-C18:0) [cytosol] => ADP [cytosol] + H+ [cytosol] + Phosphatidylglycerophosphate (dioctadecanoyl, n-C18:0) [extracellular space] + Phosphate [cytosol]
   Genes: EHEL_010070-t26_1-p1 or EHEL_011320-t26_1-p1 or EHEL_030120-t26_1-p1 or EHEL_101250-t26_1-p1 or EHEL_111080-t26_1-p1

77. Core oligosaccharide lipid A diphosphate transport via ABC system (periplasm to extracellular)
   ATP [cytosol] + Core oligosaccharide lipid A diphosphate [extracellular space] + H2O [cytosol] => ADP [cytosol] + Core oligosaccharide lipid A diphosphate [cytosol] + H+ [cytosol] + Phosphate [cytosol]
   Genes: EHEL_080020-t26_1-p1 or EHEL_101550-t26_1-p1

78. Phosphoethanolamine lipid A transport via ABC system (periplasm to extracellular)
   ATP [cytosol] + Phosphoethanolamine KDO(2)-lipid (A) [extracellular space] + H2O [cytosol] => ADP [cytosol] + Phosphoethanolamine KDO(2)-lipid (A) [cytosol] + H+ [cytosol] + Phosphate [cytosol]
   Genes: EHEL_080020-t26_1-p1 or EHEL_101550-t26_1-p1

79. Phosphatidate transport via ABC system (n-C12:0, periplasm)
   ATP [cytosol] + H2O [cytosol] + 1,2-didodecanoyl-sn-glycerol 3-phosphate [cytosol] => ADP [cytosol] + H+ [cytosol] + 1,2-didodecanoyl-sn-glycerol 3-phosphate [extracellular space] + Phosphate [cytosol]
   Genes: EHEL_010070-t26_1-p1 or EHEL_011320-t26_1-p1 or EHEL_030120-t26_1-p1 or EHEL_101250-t26_1-p1 or EHEL_111080-t26_1-p1

80. Phosphatidate transport via ABC system (n-C18:0, periplasm)
   ATP [cytosol] + H2O [cytosol] + 1,2-dioctadecanoyl-sn-glycerol 3-phosphate [cytosol] => ADP [cytosol] + H+ [cytosol] + 1,2-dioctadecanoyl-sn-glycerol 3-phosphate [extracellular space] + Phosphate [cytosol]
   Genes: EHEL_010070-t26_1-p1 or EHEL_011320-t26_1-p1 or EHEL_030120-t26_1-p1 or EHEL_101250-t26_1-p1 or EHEL_111080-t26_1-p1

81. Phosphatidate transport via ABC system (n-C18:1, periplasm)
   ATP [cytosol] + H2O [cytosol] + 1,2-dioctadec-11-enoyl-sn-glycerol 3-phosphate [cytosol] => ADP [cytosol] + H+ [cytosol] + 1,2-dioctadec-11-enoyl-sn-glycerol 3-phosphate [extracellular space] + Phosphate [cytosol]
   Genes: EHEL_010070-t26_1-p1 or EHEL_011320-t26_1-p1 or EHEL_030120-t26_1-p1 or EHEL_101250-t26_1-p1 or EHEL_111080-t26_1-p1

82. Sulfite transport via ABC system (periplasm)
   ATP [cytosol] + H2O [cytosol] + Sulfite [extracellular space] => ADP [cytosol] + H+ [cytosol] + Phosphate [cytosol] + Sulfite [cytosol]
   Genes: EHEL_101550-t26_1-p1

83. Fatty-acid-CoA ligase (tetradecanoate transport via vectoral Co-A coupling)
   ATP [cytosol] + Coenzyme A [cytosol] + H+ [extracellular space] + Tetradecanoate (n-C14:0) [extracellular space] => AMP [cytosol] + H+ [cytosol] + Diphosphate [cytosol] + Tetradecanoyl-CoA (n-C14:0CoA) [cytosol]
   Genes: EHEL_100900-t26_1-p1 or EHEL_100920-t26_1-p1

84. Fatty-acid-CoA ligase (tetradecenoate transport via vectoral Co-A coupling)
   ATP [cytosol] + Coenzyme A [cytosol] + H+ [extracellular space] + Tetradecenoate (n-C14:1) [extracellular space] => AMP [cytosol] + H+ [cytosol] + Diphosphate [cytosol] + Tetradecenoyl-CoA (n-C14:1CoA) [cytosol]
   Genes: EHEL_100900-t26_1-p1 or EHEL_100920-t26_1-p1

85. Fatty-acid-CoA ligase (hexadecanoate transport via vectoral Co-A coupling)
   ATP [cytosol] + Coenzyme A [cytosol] + H+ [extracellular space] + Hexadecanoate (n-C16:0) [extracellular space] => AMP [cytosol] + H+ [cytosol] + Palmitoyl-CoA (n-C16:0CoA) [cytosol] + Diphosphate [cytosol]
   Genes: EHEL_100900-t26_1-p1 or EHEL_100920-t26_1-p1

86. Fatty-acid-CoA ligase (octadecenoate transport via vectoral Co-A coupling)
   ATP [cytosol] + Coenzyme A [cytosol] + H+ [extracellular space] + Octadecenoate (n-C18:1) [extracellular space] => AMP [cytosol] + H+ [cytosol] + Octadecenoyl-CoA (n-C18:1CoA) [cytosol] + Diphosphate [cytosol]
   Genes: EHEL_100900-t26_1-p1 or EHEL_100920-t26_1-p1

87. Fatty-acid-CoA ligase (hexanoate transport via vectoral Co-A coupling)
   ATP [cytosol] + Coenzyme A [cytosol] + H+ [extracellular space] + Hexanoate (n-C6:0) [extracellular space] => AMP [cytosol] + H+ [cytosol] + Hexanoyl-CoA (n-C6:0CoA) [cytosol] + Diphosphate [cytosol]
   Genes: EHEL_100900-t26_1-p1 or EHEL_100920-t26_1-p1

88. Protein_t
   protein [cytosol] => protein [extracellular]

89. lipid3
   diacylglycerols (total) <=> 1 2 Diacyl sn glycerol didodecanoyl n C120 + 1 2 Diacyl sn glycerol ditetradecanoyl n C140 + 1 2 Diacyl sn glycerol ditetradec 7 enoyl n C141 + 1,2-Diacyl-sn-glycerol (dihexadecanoyl, n-C16:0) + 1 2 Diacyl sn glycerol dihexadec 9 enoyl n C161 + 1 2 Diacyl sn glycerol dioctadecanoyl n C180 + 1 2 Diacyl sn glycerol dioctadec 11 enoyl n C181  (cytosol)

90. dgl_prod5
   1,2-Diacyl-sn-glycerol (dihexadecanoyl, n-C16:0) => diacyl - phosphatidylglycerol (total)  (cytosol)

91. ethanolaminephosphotransferase
   CDPethanolamine + 0.01 diacylglycerols (total) <=> CMP + H+ + 0.01 Phosphatidylethanolamine  (cytosol)

92. lipid5
   Phosphatidylethanolamine <=> Phosphatidylethanolamine (didodecanoyl, n-C12:0) + Phosphatidylethanolamine (ditetradecanoyl, n-C14:0) + Phosphatidylethanolamine (ditetradec-7-enoyl, n-C14:1) + Phosphatidylethanolamine (dihexadecanoyl, n-C16:0) + Phosphatidylethanolamine (dihexadec-9enoyl, n-C16:1) + Phosphatidylethanolamine (dioctadecanoyl, n-C18:0) + Phosphatidylethanolamine (dioctadec-11-enoyl, n-C18:1)  (cytosol)

93. Phosphatidylethanolamine transport via ABC system (n-C12:0, periplasm)
   ATP [cytosol] + H2O [cytosol] + Phosphatidylethanolamine (didodecanoyl, n-C12:0) [cytosol] => ADP [cytosol] + H+ [cytosol] + Phosphatidylethanolamine (didodecanoyl, n-C12:0) [extracellular space] + Phosphate [cytosol]
   Genes: EHEL_010070-t26_1-p1 or EHEL_011320-t26_1-p1 or EHEL_030120-t26_1-p1 or EHEL_101250-t26_1-p1 or EHEL_111080-t26_1-p1

94. Phosphatidylethanolamine transport via ABC system (n-C14:0, periplasm)
   ATP [cytosol] + H2O [cytosol] + Phosphatidylethanolamine (ditetradecanoyl, n-C14:0) [cytosol] => ADP [cytosol] + H+ [cytosol] + Phosphatidylethanolamine (ditetradecanoyl, n-C14:0) [extracellular space] + Phosphate [cytosol]
   Genes: EHEL_010070-t26_1-p1 or EHEL_011320-t26_1-p1 or EHEL_030120-t26_1-p1 or EHEL_101250-t26_1-p1 or EHEL_111080-t26_1-p1

95. Phosphatidylethanolamine transport via ABC system (n-C14:1, periplasm)
   ATP [cytosol] + H2O [cytosol] + Phosphatidylethanolamine (ditetradec-7-enoyl, n-C14:1) [cytosol] => ADP [cytosol] + H+ [cytosol] + Phosphatidylethanolamine (ditetradec-7-enoyl, n-C14:1) [extracellular space] + Phosphate [cytosol]
   Genes: EHEL_010070-t26_1-p1 or EHEL_011320-t26_1-p1 or EHEL_030120-t26_1-p1 or EHEL_101250-t26_1-p1 or EHEL_111080-t26_1-p1

96. Phosphatidylethanolamine transport via ABC system (n-C16:0, periplasm)
   ATP [cytosol] + H2O [cytosol] + Phosphatidylethanolamine (dihexadecanoyl, n-C16:0) [cytosol] => ADP [cytosol] + H+ [cytosol] + Phosphatidylethanolamine (dihexadecanoyl, n-C16:0) [extracellular space] + Phosphate [cytosol]
   Genes: EHEL_010070-t26_1-p1 or EHEL_011320-t26_1-p1 or EHEL_030120-t26_1-p1 or EHEL_101250-t26_1-p1 or EHEL_111080-t26_1-p1

97. Phosphatidylethanolamine transport via ABC system (n-C16:1, periplasm)
   ATP [cytosol] + H2O [cytosol] + Phosphatidylethanolamine (dihexadec-9enoyl, n-C16:1) [cytosol] => ADP [cytosol] + H+ [cytosol] + Phosphatidylethanolamine (dihexadec-9enoyl, n-C16:1) [extracellular space] + Phosphate [cytosol]
   Genes: EHEL_010070-t26_1-p1 or EHEL_011320-t26_1-p1 or EHEL_030120-t26_1-p1 or EHEL_101250-t26_1-p1 or EHEL_111080-t26_1-p1

98. Phosphatidylethanolamine transport via ABC system (n-C18:0, periplasm)
   ATP [cytosol] + H2O [cytosol] + Phosphatidylethanolamine (dioctadecanoyl, n-C18:0) [cytosol] => ADP [cytosol] + H+ [cytosol] + Phosphatidylethanolamine (dioctadecanoyl, n-C18:0) [extracellular space] + Phosphate [cytosol]
   Genes: EHEL_010070-t26_1-p1 or EHEL_011320-t26_1-p1 or EHEL_030120-t26_1-p1 or EHEL_101250-t26_1-p1 or EHEL_111080-t26_1-p1

99. Phosphatidylethanolamine transport via ABC system (n-C18:1, periplasm)
   ATP [cytosol] + H2O [cytosol] + Phosphatidylethanolamine (dioctadec-11-enoyl, n-C18:1) [cytosol] => ADP [cytosol] + H+ [cytosol] + Phosphatidylethanolamine (dioctadec-11-enoyl, n-C18:1) [extracellular space] + Phosphate [cytosol]
   Genes: EHEL_010070-t26_1-p1 or EHEL_011320-t26_1-p1 or EHEL_030120-t26_1-p1 or EHEL_101250-t26_1-p1 or EHEL_111080-t26_1-p1

100. Facilitated diffusion
   Folate [extracellular space] <=> Folate [cytosol]

101. Acetoin transport via ABC system
   R Acetoin [extracellular space] + ATP [cytosol] + H2O [cytosol] => R Acetoin [cytosol] + ADP [cytosol] + H+ [cytosol] + Phosphate [cytosol]
   Genes: EHEL_101550-t26_1-p1

102. Acetoin efflux  via ABC system
   R Acetoin [cytosol] + ATP [cytosol] + H2O [cytosol] => R Acetoin [extracellular space] + ADP [cytosol] + H+ [cytosol] + Phosphate [cytosol]
   Genes: EHEL_101550-t26_1-p1

103. D-ribose transport via ABC system, EC 3.6.3.17
   ATP [cytosol] + H2O [cytosol] + D-Ribose [extracellular space] => ADP [cytosol] + H+ [cytosol] + Phosphate [cytosol] + D-Ribose [cytosol]

104. D ribose transport out via ABC system
   ATP [cytosol] + H2O [cytosol] + D-Ribose [cytosol] => ADP [cytosol] + H+ [cytosol] + Phosphate [cytosol] + D-Ribose [extracellular space]

105. Lipid A transport via ABC system (periplasm to extracellular)
   ATP [cytosol] + H2O [cytosol] + KDO(2)-lipid (A) [extracellular space] => ADP [cytosol] + H+ [cytosol] + KDO(2)-lipid (A) [cytosol] + Phosphate [cytosol]
   Genes: EHEL_080020-t26_1-p1 or EHEL_101550-t26_1-p1

106. Lipid A transport via ABC system (periplasm)
   ATP [cytosol] + H2O [cytosol] + KDO(2)-lipid (A) [cytosol] => ADP [cytosol] + H+ [cytosol] + KDO(2)-lipid (A) [extracellular space] + Phosphate [cytosol]
   Genes: EHEL_010070-t26_1-p1 or EHEL_011320-t26_1-p1 or EHEL_030120-t26_1-p1 or EHEL_101250-t26_1-p1 or EHEL_111080-t26_1-p1

107. Lipid (cold) A transport via ABC system (periplasm)
   ATP [cytosol] + H2O [cytosol] + Cold adapted KDO(2)-lipid (A) [cytosol] => ADP [cytosol] + H+ [cytosol] + Cold adapted KDO(2)-lipid (A) [extracellular space] + Phosphate [cytosol]
   Genes: EHEL_010070-t26_1-p1 or EHEL_011320-t26_1-p1 or EHEL_030120-t26_1-p1 or EHEL_101250-t26_1-p1 or EHEL_111080-t26_1-p1

108. Cold lipid A transport via ABC system (periplasm to extracellular)
   ATP [cytosol] + H2O [cytosol] + Cold adapted KDO(2)-lipid (A) [extracellular space] => ADP [cytosol] + H+ [cytosol] + Cold adapted KDO(2)-lipid (A) [cytosol] + Phosphate [cytosol]
   Genes: EHEL_080020-t26_1-p1 or EHEL_101550-t26_1-p1

109. Core oligosaccharide lipid A transport via ABC system (periplasm)
   ATP [cytosol] + Core oligosaccharide lipid A [cytosol] + H2O [cytosol] => ADP [cytosol] + Core oligosaccharide lipid A [extracellular space] + H+ [cytosol] + Phosphate [cytosol]
   Genes: EHEL_010070-t26_1-p1 or EHEL_011320-t26_1-p1 or EHEL_030120-t26_1-p1 or EHEL_101250-t26_1-p1 or EHEL_111080-t26_1-p1

110. Core oligosaccharide lipid A transport via ABC system (periplasm to extracellular)
   ATP [cytosol] + Core oligosaccharide lipid A [extracellular space] + H2O [cytosol] => ADP [cytosol] + Core oligosaccharide lipid A [cytosol] + H+ [cytosol] + Phosphate [cytosol]
   Genes: EHEL_080020-t26_1-p1 or EHEL_101550-t26_1-p1

111. KDO(2)-lipid IV A transport via ABC system (periplasm)
   ATP [cytosol] + H2O [cytosol] + KDO(2)-lipid IV(A) [cytosol] => ADP [cytosol] + H+ [cytosol] + KDO(2)-lipid IV(A) [extracellular space] + Phosphate [cytosol]
   Genes: EHEL_010070-t26_1-p1 or EHEL_011320-t26_1-p1 or EHEL_030120-t26_1-p1 or EHEL_101250-t26_1-p1 or EHEL_111080-t26_1-p1

112. KDO(2)-lipid IV A transport via ABC system (periplasm to extracellular)
   ATP [cytosol] + H2O [cytosol] + KDO(2)-lipid IV(A) [extracellular space] => ADP [cytosol] + H+ [cytosol] + KDO(2)-lipid IV(A) [cytosol] + Phosphate [cytosol]
   Genes: EHEL_080020-t26_1-p1 or EHEL_101550-t26_1-p1